One subsystem of KBase model GCF_000006865.1, a genome-scale metabolic model of Lactococcus lactis subsp. lactis Il1403: 8 reactions and 5 genes.
The model file names no subsystems; reactions are grouped by the subsystem or pathway that their identifiers have in BiGG, VMH, KEGG or MetaCyc, so a group may be only a fragment of its pathway.

1. 5-methyltetrahydrofolate:NADP+ oxidoreductase, EC 1.5.1.20
   NADP + 5-Methyltetrahydrofolate <=> NADPH + H+ + 5-10-Methylenetetrahydrofolate  (cytosol)
   Genes: L0099

2. 5,10-methylenetetrahydrofolate:NADP+ oxidoreductase, EC 1.5.1.5
   NADP + 5-10-Methylenetetrahydrofolate <=> NADPH + 5-10-Methenyltetrahydrofolate  (cytosol)
   Genes: L76582

3. 5,10-Methenyltetrahydrofolate 5-hydrolase(decyclizing), EC 3.5.4.9
   H2O + 5-10-Methenyltetrahydrofolate <=> H+ + 10-Formyltetrahydrofolate  (cytosol)
   Genes: L159505 or L76582

4. Formate:tetrahydrofolate ligase (ADP-forming), EC 6.3.4.3
   ATP + Formate + Tetrahydrofolate <=> ADP + Phosphate + 10-Formyltetrahydrofolate  (cytosol)
   Genes: L159505

5. 5-methyltetrahydrofolate:NAD+ oxidoreductase, EC 1.5.1.20
   NAD + 5-Methyltetrahydrofolate <=> NADH + H+ + 5-10-Methylenetetrahydrofolate  (cytosol)
   Genes: L0099

6. 5-Formyltetrahydrofolate cyclo-ligase (ADP-forming), EC 6.3.3.2
   ATP + 5-Formyltetrahydrofolate => ADP + Phosphate + 5-10-Methenyltetrahydrofolate  (cytosol)
   Genes: L172782

7. 5,6,7,8-Tetrahydrofolate:NADP+ oxidoreductase, EC 1.5.1.3
   NADP + Tetrahydrofolate <=> NADPH + H+ + Dihydrofolate  (cytosol)
   Genes: L162872

8. Dihydrofolate:NADP+ oxidoreductase, EC 1.5.1.3
   NADP + Dihydrofolate <=> NADPH + H+ + Folate  (cytosol)
   Genes: L162872

Subsystem: One carbon pool by folate